EMBL GEMs Comamonas testosteroni TK102: Transport
Organism: Comamonas testosteroni TK102
78 reactions and 64 genes.
The model file names no subsystems; reactions are grouped by the subsystem or pathway that their identifiers have in BiGG, VMH, KEGG or MetaCyc, so a group may be only a fragment of its pathway.

1. 2 Phosphoglycolate transport inout via proton symport (2PGLYCt6)
   H+ [extracellular space] + 2-Phosphoglycolate [extracellular space] ⇌ 2-Phosphoglycolate [cytosol] + H+ [cytosol]

2. 3  AMP transport inout via proton symport (3AMPt6)
   3'-AMP [extracellular space] + H+ [extracellular space] ⇌ H+ [cytosol] + 3'-AMP [cytosol]

3. 3  CMP transport in via proton symport (3CMPt6)
   3'-cmp [extracellular space] + H+ [extracellular space] ⇌ H+ [cytosol] + 3'-cmp [cytosol]

4. Guanosine 3  phsophate transport inout via proton symport (3GMPt6)
   3'-GMP [extracellular space] + H+ [extracellular space] ⇌ H+ [cytosol] + 3'-GMP [cytosol]

5. 3  UMP transport in via proton symport (3UMPt6)
   3'-UMP [extracellular space] + H+ [extracellular space] ⇌ H+ [cytosol] + 3'-UMP [cytosol]

6. 5 Methylthio D ribose transport inout via proton symport (5MTRt2)
   5-Methylthio-D-ribose [extracellular space] + H+ [extracellular space] ⇌ 5-Methylthio-D-ribose [cytosol] + H+ [cytosol]

7. L arabinitol transport via passive diffusion (ABTt_1)
   L Arabinitol [extracellular space] ⇌ L Arabinitol [cytosol]

8. Adenosine transport in via proton symport (ADNt2)
   Adenosine [extracellular space] + H+ [extracellular space] → Adenosine [cytosol] + H+ [cytosol]
   Genes: WP_043370479.1

9. Agmatine/putrescine antiporter (periplasm) (AGMPTRCtpp)
   Putrescine [cytosol] + Agmatine [periplasm] ⇌ Agmatine [cytosol] + Putrescine [periplasm]
   Genes: WP_003052550.1

10. L-alanine transport via ABC system (ALAabc)
   ATP [cytosol] + H2O [cytosol] + L-Alanine [extracellular space] → ADP [cytosol] + L-Alanine [cytosol] + H+ [cytosol] + Phosphate [cytosol]
   Genes: (WP_003055476.1 and WP_003055478.1 and WP_003055480.1 and WP_003055481.1 and WP_003055483.1) or (WP_003057798.1 and WP_003058215.1 and WP_003058217.1 and WP_003058220.1 and WP_003059855.1)

11. L aspartate reversible transport via proton symport (ASPt2r)
   L-Aspartate [extracellular space] + H+ [extracellular space] ⇌ L-Aspartate [cytosol] + H+ [cytosol]
   Genes: WP_043373147.1

12. Beta Alanine transport in via proton symport (BALAt2r)
   Beta-Alanine [extracellular space] + H+ [extracellular space] → Beta-Alanine [cytosol] + H+ [cytosol]
   Genes: WP_003052067.1

13. Butanesulfonate transport via ABC system (BUTSabc)
   ATP [cytosol] + H2O [cytosol] + Butanesulfonate [extracellular space] → ADP [cytosol] + H+ [cytosol] + Phosphate [cytosol] + Butanesulfonate [cytosol]
   Genes: WP_003050897.1 and WP_003052210.1 and WP_043376963.1

14. Cadminum transport out via antiport (CD2t4)
   Cadmium [cytosol] + H+ [extracellular space] + Potassium [extracellular space] → H+ [cytosol] + Potassium [cytosol] + Cadmium [extracellular space]
   Genes: WP_043374966.1

15. Citrate transport in via Ni complex (CITt12)
   Citrate [extracellular space] + H+ [extracellular space] + Nickel [extracellular space] → Citrate [cytosol] + H+ [cytosol] + Nickel [cytosol]

16. Chromate transport out via proton antiport (CRO4t3)
   H+ [extracellular space] + Chromate [cytosol] → H+ [cytosol] + Chromate [extracellular space]
   Genes: WP_043371967.1 or WP_043375059.1

17. Cytosine transport in via proton symport (CSNt2)
   Cytosine [extracellular space] + H+ [extracellular space] → Cytosine [cytosol] + H+ [cytosol]
   Genes: WP_043370479.1

18. Copper export via ATPase (Cut1), EC 3.6.3.4
   ATP [cytosol] + Cu2+ [cytosol] + H2O [cytosol] → ADP [cytosol] + H+ [cytosol] + Phosphate [cytosol] + Cu2+ [extracellular space]
   Genes: WP_019042272.1 or WP_043370793.1

19. D-alanine transport via proton symport (DALAt2r)
   D-Alanine [extracellular space] + H+ [extracellular space] ⇌ D-Alanine [cytosol] + H+ [cytosol]
   Genes: WP_003060059.1

20. D-serine transport via proton symport (DSERt2)
   H+ [extracellular space] + D-Serine [extracellular space] ⇌ H+ [cytosol] + D-Serine [cytosol]
   Genes: WP_003060059.1

21. Ethanesulfonate transport via ABC system (ETHSabc)
   ATP [cytosol] + H2O [cytosol] + Ethanesulfonate [extracellular space] → ADP [cytosol] + H+ [cytosol] + Phosphate [cytosol] + Ethanesulfonate [cytosol]
   Genes: WP_003050897.1 and WP_003052210.1 and WP_043376963.1

22. Iron (II) transport via ABC system (FE2abc)
   ATP [cytosol] + H2O [cytosol] + Fe2+ [extracellular space] → ADP [cytosol] + Fe2+ [cytosol] + H+ [cytosol] + Phosphate [cytosol]
   Genes: WP_050785875.1

23. D-fructose transport via PEP:Pyr PTS (FRUpts)
   Phosphoenolpyruvate [cytosol] + D-Fructose [extracellular space] → D-Fructose 1-phosphate [cytosol] + Pyruvate [cytosol]
   Genes: WP_003060344.1

24. Fumarate reversible transport via symport (FUMt2r)
   Fumarate [extracellular space] + H+ [extracellular space] ⇌ Fumarate [cytosol] + H+ [cytosol]
   Genes: WP_043373147.1 or WP_043375511.1

25. Galactarate transport in via proton symport (GALCTRt2)
   H+ [extracellular space] + D Galactarate [extracellular space] → H+ [cytosol] + D Galactarate [cytosol]

26. Galactitol transport via PEP:Pyr PTS (GALTpts)
   Phosphoenolpyruvate [cytosol] + Galactitol [extracellular space] → Galactitol 1-phosphate [cytosol] + Pyruvate [cytosol]

27. D-galacturonate transport via proton symport, reversible (GALURt2r)
   D-Galacturonate [extracellular space] + H+ [extracellular space] ⇌ D-Galacturonate [cytosol] + H+ [cytosol]
   Genes: WP_003053774.1 or WP_051962176.1

28. D-glucuronate transport via proton symport, reversible (GLCURt2r)
   D-Glucuronate [extracellular space] + H+ [extracellular space] ⇌ D-Glucuronate [cytosol] + H+ [cytosol]
   Genes: WP_003053774.1 or WP_051962176.1

29. L glutamate transport via proton symport  reversible (GLUt2r)
   L-Glutamate [extracellular space] + H+ [extracellular space] ⇌ L-Glutamate [cytosol] + H+ [cytosol]
   Genes: WP_003059770.1 or WP_043373147.1

30. Na+/glutamate symport (GLUt4)
   L-Glutamate [extracellular space] + Sodium [extracellular space] → L-Glutamate [cytosol] + Sodium [cytosol]
   Genes: WP_003059770.1 or WP_043373147.1

31. Glycine betaine transport via proton symport, reversible (GLYBt2r)
   Glycine betaine [extracellular space] + H+ [extracellular space] ⇌ Glycine betaine [cytosol] + H+ [cytosol]

32. Sn-Glycerol 3-phosphate transport via ABC system (GLYC3Pabc), EC 3.6.3.20
   ATP [cytosol] + H2O [cytosol] + Glycerol 3-phosphate [extracellular space] → ADP [cytosol] + Glycerol 3-phosphate [cytosol] + H+ [cytosol] + Phosphate [cytosol]
   Genes: (WP_003058139.1 and WP_043371032.1 and WP_050785878.1) or (WP_003058490.1 and WP_003058492.1 and WP_003058493.1 and WP_003058495.1)

33. Hexadecanoate transport via proton symport (HDCAt2pp)
   H+ [periplasm] + Hexadecanoate (n-C16:0) [periplasm] → H+ [cytosol] + Hexadecanoate (n-C16:0) [cytosol]
   Genes: WP_043376228.1

34. Hexanesulfonate transport via ABC system (HEXSabc)
   ATP [cytosol] + H2O [cytosol] + Hexanesulfonate [extracellular space] → ADP [cytosol] + H+ [cytosol] + Phosphate [cytosol] + Hexanesulfonate [cytosol]
   Genes: WP_003050897.1 and WP_003052210.1 and WP_043376963.1

35. L histidine reversible transport via proton symport (HISt2r)
   H+ [extracellular space] + L-Histidine [extracellular space] ⇌ H+ [cytosol] + L-Histidine [cytosol]
   Genes: WP_003052550.1

36. Ydroxyphenylacetate transport in via proton symporter (HPACt2r)
   H+ [extracellular space] + 4-Hydroxyphenylacetate [extracellular space] ⇌ H+ [cytosol] + 4-Hydroxyphenylacetate [cytosol]
   Genes: WP_043376928.1

37. L-isoleucine transport via ABC system (ILEabc)
   ATP [cytosol] + H2O [cytosol] + L-Isoleucine [extracellular space] → ADP [cytosol] + H+ [cytosol] + L-Isoleucine [cytosol] + Phosphate [cytosol]
   Genes: (WP_003055476.1 and WP_003055478.1 and WP_003055480.1 and WP_003055481.1 and WP_003055483.1) or (WP_003057798.1 and WP_003058215.1 and WP_003058217.1 and WP_003058220.1 and WP_003059855.1)

38. L isoleucine reversible transport via proton symport (ILEt2r)
   H+ [extracellular space] + L-Isoleucine [extracellular space] ⇌ H+ [cytosol] + L-Isoleucine [cytosol]
   Genes: WP_003058223.1

39. Inosine transport in via proton symport (INSt2)
   H+ [extracellular space] + Inosine [extracellular space] → H+ [cytosol] + Inosine [cytosol]
   Genes: WP_043370479.1

40. Inositol transport in via proton symport (INSTt2)
   H+ [extracellular space] + Myo-Inositol [extracellular space] ⇌ H+ [cytosol] + Myo-Inositol [cytosol]

41. Isethionate transport via ABC system (ISTNTabc)
   ATP [cytosol] + H2O [cytosol] + Isethionate [extracellular space] → ADP [cytosol] + H+ [cytosol] + Phosphate [cytosol] + Isethionate [cytosol]
   Genes: WP_003050897.1 and WP_003052210.1 and WP_043376963.1

42. L-leucine transport via ABC system (LEUabc)
   ATP [cytosol] + H2O [cytosol] + L-Leucine [extracellular space] → ADP [cytosol] + H+ [cytosol] + L-Leucine [cytosol] + Phosphate [cytosol]
   Genes: (WP_003055476.1 and WP_003055478.1 and WP_003055480.1 and WP_003055481.1 and WP_003055483.1) or (WP_003057798.1 and WP_003058215.1 and WP_003058217.1 and WP_003058220.1 and WP_003059855.1)

43. L leucine reversible transport via proton symport (LEUt2r)
   H+ [extracellular space] + L-Leucine [extracellular space] ⇌ H+ [cytosol] + L-Leucine [cytosol]
   Genes: WP_003058223.1

44. L-leucine transport in via sodium symport (LEUt4rpp)
   L-Leucine [periplasm] + Sodium [periplasm] ⇌ L-Leucine [cytosol] + Sodium [cytosol]
   Genes: WP_003058223.1

45. L LACt3 (L_LACt3)
   L-Lactate [cytosol] + H+ [extracellular space] → H+ [cytosol] + L-Lactate [extracellular space]
   Genes: WP_043373248.1

46. L lysine transport out via proton antiport reversible (LYSt3r)
   L-Lysine [cytosol] + H+ [extracellular space] → H+ [cytosol] + L-Lysine [extracellular space]
   Genes: WP_043370943.1

47. L malate reversible transport via proton symport (MALt2r)
   H+ [extracellular space] + L-Malate [extracellular space] ⇌ H+ [cytosol] + L-Malate [cytosol]
   Genes: WP_043373147.1 or WP_043375511.1

48. MAN1P transport inout via proton symport (MAN1Pt6)
   H+ [extracellular space] + D-Mannose 1-phosphate [extracellular space] ⇌ H+ [cytosol] + D-Mannose 1-phosphate [cytosol]

49. L-methionine transport via ABC system (METabc)
   ATP [cytosol] + H2O [cytosol] + L-Methionine [extracellular space] → ADP [cytosol] + H+ [cytosol] + L-Methionine [cytosol] + Phosphate [cytosol]
   Genes: (WP_003053135.1 and IYN88_RS21235 [WP_003055852_1] and WP_043372368.1) or (IYN88_RS20905 [WP_003055731_1] and WP_043372368.1 and WP_043372372.1)

50. L methionine R oxide transport via ABC system (METSRabc)
   ATP [cytosol] + H2O [cytosol] + L methionine R oxide [extracellular space] → ADP [cytosol] + H+ [cytosol] + Phosphate [cytosol] + L methionine R oxide [cytosol]
   Genes: WP_003053135.1 and IYN88_RS21235 [WP_003055852_1] and WP_043372368.1

51. Magnesium transport in/out via permease (no H+) (MGt5)
   Magnesium [extracellular space] → Magnesium [cytosol]
   Genes: WP_043370603.1

52. Methanesulfonate transport via ABC system (MSO3abc)
   ATP [cytosol] + H2O [cytosol] + Methanesulfonate [extracellular space] → ADP [cytosol] + H+ [cytosol] + Methanesulfonate [cytosol] + Phosphate [cytosol]
   Genes: WP_003050897.1 and WP_003052210.1 and WP_043376963.1

53. Sodium proton antiporter (H:NA is 2) (NAt3_2)
   Sodium [cytosol] + 2 H+ [extracellular space] → 2 H+ [cytosol] + Sodium [extracellular space]
   Genes: WP_043371044.1

54. O-antigen unit (O5) translocase (OAO5t3pp)
   H+ [periplasm] + Undecaprenyl diphosphate galactose-rhamnose-mannose-abequose-acetyl [cytosol] → H+ [cytosol] + Undecaprenyl diphosphate galactose-rhamnose-mannose-abequose-acetyl [periplasm]

55. O-antigen unit (O5) translocase (OAO5t3ex)
   Undecaprenyl diphosphate galactose-rhamnose-mannose-abequose-acetyl [periplasm] → Undecaprenyl diphosphate galactose-rhamnose-mannose-abequose-acetyl [extracellular space]

56. Octadecanoate transport via proton symport (OCDCAt2pp)
   H+ [periplasm] + Octadecanoate (n-C18:0) [periplasm] → H+ [cytosol] + Octadecanoate (n-C18:0) [cytosol]
   Genes: WP_080731436.1

57. Octadecenoate transport via proton symport (OCDCEAt2pp)
   H+ [periplasm] + Octadecenoate (n-C18:1) [periplasm] → H+ [cytosol] + Octadecenoate (n-C18:1) [cytosol]
   Genes: WP_080731436.1

58. L phenylalanine reversible transport via proton symport (PHEt2r)
   H+ [extracellular space] + L-Phenylalanine [extracellular space] ⇌ H+ [cytosol] + L-Phenylalanine [cytosol]
   Genes: WP_003052550.1

59. Phosphate transport via ABC system (PIabc), EC 3.6.3.27
   ATP [cytosol] + H2O [cytosol] + Phosphate [extracellular space] → ADP [cytosol] + H+ [cytosol] + 2 Phosphate [cytosol]
   Genes: WP_003053449.1 and WP_003053450.1 and WP_003053451.1 and WP_003053452.1

60. Phosphate transport in/out via three Na+ symporter (PIt7)
   3 Sodium [extracellular space] + Phosphate [extracellular space] → 3 Sodium [cytosol] + Phosphate [cytosol]
   Genes: WP_003058269.1

61. L-proline transport via ABC system (PROabc)
   ATP [cytosol] + H2O [cytosol] + L-Proline [extracellular space] → ADP [cytosol] + H+ [cytosol] + Phosphate [cytosol] + L-Proline [cytosol]
   Genes: WP_034400750.1 and WP_043371659.1 and WP_043371663.1

62. SKMt2
   H+ [extracellular space] + Shikimate [extracellular space] ⇌ H+ [cytosol] + Shikimate [cytosol]
   Genes: WP_043372640.1

63. Sulfate transport in via proton symport (SO4t2)
   H+ [extracellular space] + Sulfate [extracellular space] → H+ [cytosol] + Sulfate [cytosol]
   Genes: WP_043374895.1

64. Spermidine transport in via proton symport (SPMDt2pp)
   H+ [periplasm] + Spermidine [periplasm] → H+ [cytosol] + Spermidine [cytosol]

65. Sulfur diffusion (St)
   Sulfur [extracellular space] ⇌ Sulfur [cytosol]
   Genes: none (spontaneous)

66. Sulfoacetate transport via ABC system (SULAabc)
   ATP [cytosol] + H2O [cytosol] + Sulfoacetate [extracellular space] → ADP [cytosol] + H+ [cytosol] + Phosphate [cytosol] + Sulfoacetate [cytosol]
   Genes: WP_003050897.1 and WP_003052210.1 and WP_043376963.1

67. Sulfate transport via ABC system (SULabc), EC 3.6.3.25
   ATP [cytosol] + H2O [cytosol] + Sulfate [extracellular space] → ADP [cytosol] + H+ [cytosol] + Phosphate [cytosol] + Sulfate [cytosol]
   Genes: WP_043376510.1

68. Taurine transport via ABC system (TAURabc), EC 3.6.3.36
   ATP [cytosol] + H2O [cytosol] + Taurine [extracellular space] → ADP [cytosol] + H+ [cytosol] + Phosphate [cytosol] + Taurine [cytosol]
   Genes: WP_003050897.1 and WP_003052210.1 and WP_043376963.1

69. Trehalose transport via PEP:Pyr PTS (TREpts), EC 2.7.1.69
   Phosphoenolpyruvate [cytosol] + Trehalose [extracellular space] → Pyruvate [cytosol] + Alpha,alpha'-Trehalose 6-phosphate [cytosol]

70. L tryptophan reversible transport via proton symport (TRPt2r)
   H+ [extracellular space] + L-Tryptophan [extracellular space] ⇌ H+ [cytosol] + L-Tryptophan [cytosol]
   Genes: WP_003052550.1

71. Thiosulfate transport via ABC system (TSULabc), EC 3.6.3.25
   ATP [cytosol] + H2O [cytosol] + Thiosulfate [extracellular space] → ADP [cytosol] + H+ [cytosol] + Phosphate [cytosol] + Thiosulfate [cytosol]
   Genes: WP_043376510.1

72. L tyrosine reversible transport via proton symport (TYRt2r)
   H+ [extracellular space] + L-Tyrosine [extracellular space] ⇌ H+ [cytosol] + L-Tyrosine [cytosol]
   Genes: WP_003052550.1

73. Uracil transport in via proton symport (URAt2)
   H+ [extracellular space] + Uracil [extracellular space] → H+ [cytosol] + Uracil [cytosol]
   Genes: WP_003054872.1 or WP_003059874.1

74. Urate permease (URATEt_1)
   H+ [extracellular space] + Urate [extracellular space] ⇌ H+ [cytosol] + Urate [cytosol]
   Genes: WP_043372498.1

75. L-valine transport via ABC system (VALabc)
   ATP [cytosol] + H2O [cytosol] + L-Valine [extracellular space] → ADP [cytosol] + H+ [cytosol] + Phosphate [cytosol] + L-Valine [cytosol]
   Genes: (WP_003055476.1 and WP_003055478.1 and WP_003055480.1 and WP_003055481.1 and WP_003055483.1) or (WP_003057798.1 and WP_003058215.1 and WP_003058217.1 and WP_003058220.1 and WP_003059855.1)

76. L valine reversible transport via proton symport (VALt2r)
   H+ [extracellular space] + L-Valine [extracellular space] ⇌ H+ [cytosol] + L-Valine [cytosol]
   Genes: WP_003058223.1

77. Xanthine transport in via proton symport (XANt2)
   H+ [extracellular space] + Xanthine [extracellular space] → H+ [cytosol] + Xanthine [cytosol]
   Genes: WP_003051551.1 or WP_043372498.1

78. Zinc transport out via antiport (ZN2t4)
   Zinc [cytosol] + H+ [extracellular space] + Potassium [extracellular space] → H+ [cytosol] + Potassium [cytosol] + Zinc [extracellular space]
   Genes: WP_043374966.1